A KEGG organism pathway
Organism: Actinobacillus suis ATCC 33415 (Prokaryotes > Bacteria > other Gammaproteobacteria > Actinobacillus) (part 3 of 6)
The steps and any description are KEGG's general ones. This genome's genes are matched to them by orthology.

## Reaction sequence 30
(5) Adenylated molybdopterin <=> Molybdoenzyme molybdenum cofactor. Adenylated molybdopterin + Molybdate <=> Molybdoenzyme molybdenum cofactor + AMP + H2O (R09735, EC 2.10.1.1). Catalysed by molybdopterin molybdotransferase: ASU1_05550.

## Reaction sequence 31
(1) IMP <=> N6-(1,2-Dicarboxyethyl)-AMP. GTP + IMP + L-Aspartate <=> GDP + Orthophosphate + N6-(1,2-Dicarboxyethyl)-AMP (R01135, EC 6.3.4.4). Catalysed by adenylosuccinate synthase: ASU1_01440.
(2) N6-(1,2-Dicarboxyethyl)-AMP <=> AMP. N6-(1,2-Dicarboxyethyl)-AMP <=> Fumarate + AMP (R01083, EC 4.3.2.2). Catalysed by adenylosuccinate lyase: ASU1_04850.
(3) AMP <=> ADP. ATP + AMP <=> 2 ADP (R00127, EC 2.7.4.3). Catalysed by adenylate kinase: adk (ASU1_00265).
(4) ADP <=> ATP. ATP + NDP <=> ADP + Nucleoside triphosphate (R00331, EC 2.7.4.6). Catalysed by nucleoside-diphosphate kinase: ASU1_02245.

## Reaction sequence 32
(1) D-Ribulose 5-phosphate <=> D-Arabinose 5-phosphate. D-Arabinose 5-phosphate <=> D-Ribulose 5-phosphate (R01530, EC 5.3.1.13). Catalysed by arabinose-5-phosphate isomerase: ASU1_05130.
(2) D-Arabinose 5-phosphate <=> 3-Deoxy-D-manno-octulosonate 8-phosphate. 3-Deoxy-D-manno-octulosonate 8-phosphate + Orthophosphate <=> Phosphoenolpyruvate + D-Arabinose 5-phosphate + H2O (R03254, EC 2.5.1.55). Catalysed by 2-dehydro-3-deoxyphosphooctonate aldolase (KDO 8-P synthase): ASU1_11320.
(3) 3-Deoxy-D-manno-octulosonate 8-phosphate <=> 3-Deoxy-D-manno-octulosonate. 3-Deoxy-D-manno-octulosonate 8-phosphate + H2O <=> 3-Deoxy-D-manno-octulosonate + Orthophosphate (R03350, EC 3.1.3.45). Catalysed by 3-deoxy-D-manno-octulosonate 8-phosphate phosphatase (KDO 8-P phosphatase): ASU1_07010.
(4) 3-Deoxy-D-manno-octulosonate <=> CMP-3-deoxy-D-manno-octulosonate. CTP + 3-Deoxy-D-manno-octulosonate <=> Diphosphate + CMP-3-deoxy-D-manno-octulosonate (R03351, EC 2.7.7.38). Catalysed by 3-deoxy-manno-octulosonate cytidylyltransferase (CMP-KDO synthetase): ASU1_06830.

## Reaction sequence 33
(1) Tetrahydrofolate <=> 5,10-Methylenetetrahydrofolate. 5,10-Methylenetetrahydrofolate + Glycine + H2O <=> Tetrahydrofolate + L-Serine (R00945, EC 2.1.2.1). Catalysed by glycine hydroxymethyltransferase: glyA (ASU1_01635).
(2) 5,10-Methylenetetrahydrofolate <=> 5,10-Methenyltetrahydrofolate. 5,10-Methylenetetrahydrofolate + NADP+ <=> 5,10-Methenyltetrahydrofolate + NADPH (R01220, EC 1.5.1.5). Catalysed by methylenetetrahydrofolate dehydrogenase (NADP+) / methenyltetrahydrofolate cyclohydrolase: ASU1_02180.
(3) 5,10-Methenyltetrahydrofolate <=> 10-Formyltetrahydrofolate. 5,10-Methenyltetrahydrofolate + H2O <=> 10-Formyltetrahydrofolate + H+ (R01655, EC 3.5.4.9). Catalysed by methylenetetrahydrofolate dehydrogenase (NADP+) / methenyltetrahydrofolate cyclohydrolase: ASU1_02180.
(4) 10-Formyltetrahydrofolate <=> Tetrahydrofolate. Tetrahydrofolate + Formate + ATP <=> ADP + Orthophosphate + 10-Formyltetrahydrofolate (R00943, EC 6.3.4.3). Catalysed by formate--tetrahydrofolate ligase: ASU1_02755.

## Reaction sequence 34
(1) D-Galactose <=> alpha-D-Galactose (R10619, EC 5.1.3.3). Catalysed by aldose 1-epimerase: ASU1_01590.
(2) alpha-D-Galactose <=> alpha-D-Galactose 1-phosphate. ATP + alpha-D-Galactose <=> ADP + alpha-D-Galactose 1-phosphate (R01092, EC 2.7.1.6). Catalysed by galactokinase: ASU1_01595.
(3) alpha-D-Galactose 1-phosphate + UDP-glucose <=> UDP-alpha-D-galactose + D-Glucose 1-phosphate. UDP-glucose + alpha-D-Galactose 1-phosphate <=> D-Glucose 1-phosphate + UDP-alpha-D-galactose (R00955, EC 2.7.7.12). Catalysed by UDPglucose--hexose-1-phosphate uridylyltransferase: ASU1_01600.
(4) UDP-alpha-D-galactose <=> UDP-glucose. UDP-glucose <=> UDP-alpha-D-galactose (R00291, EC 5.1.3.2). Catalysed by UDP-glucose 4-epimerase: ASU1_00250.

## Reaction sequence 35
(1) 3-Methyl-2-oxobutanoic acid + Acetyl-CoA <=> alpha-Isopropylmalate. alpha-Isopropylmalate + CoA <=> Acetyl-CoA + 3-Methyl-2-oxobutanoic acid + H2O (R01213, EC 2.3.3.13). Catalysed by 2-isopropylmalate synthase: ASU1_05265.
(2) alpha-Isopropylmalate => (2R,3S)-3-Isopropylmalate. alpha-Isopropylmalate <=> 2-Isopropylmaleate + H2O (R03968, EC 4.2.1.33). Catalysed by 3-isopropylmalate/(R)-2-methylmalate dehydratase large subunit: ASU1_06490; 3-isopropylmalate/(R)-2-methylmalate dehydratase small subunit: leuD (ASU1_06495). Then: (2R,3S)-3-Isopropylmalate <=> 2-Isopropylmaleate + H2O (R04001, EC 4.2.1.33). Catalysed by 3-isopropylmalate/(R)-2-methylmalate dehydratase large subunit: ASU1_06490; 3-isopropylmalate/(R)-2-methylmalate dehydratase small subunit: leuD.
(3) (2R,3S)-3-Isopropylmalate <=> 4-Methyl-2-oxopentanoate. (2R,3S)-3-Isopropylmalate + NAD+ <=> (2S)-2-Isopropyl-3-oxosuccinate + NADH + H+ (R04426, EC 1.1.1.85). Catalysed by 3-isopropylmalate dehydrogenase: ASU1_02615. Then: 4-Methyl-2-oxopentanoate + CO2 <=> (2S)-2-Isopropyl-3-oxosuccinate (R01652). Non-enzymatic.

## Reaction sequence 36 (genes listed for only part of it)
(1) Acetyl-CoA <=> Malonyl-CoA. ATP + Acetyl-CoA + HCO3- <=> ADP + Orthophosphate + Malonyl-CoA (R00742, EC 6.4.1.2). Catalysed by acetyl-CoA carboxylase, biotin carboxylase subunit: ASU1_07940; acetyl-CoA carboxylase carboxyl transferase subunit alpha: ASU1_08740; acetyl-CoA carboxylase carboxyl transferase subunit beta: ASU1_03635; acetyl-CoA carboxylase biotin carboxyl carrier protein: ASU1_07935.
(2) Malonyl-CoA <=> Malonyl-[acyl-carrier protein]. Malonyl-CoA + Acyl-carrier protein <=> CoA + Malonyl-[acyl-carrier protein] (R01626, EC 2.3.1.39). Catalysed by [acyl-carrier-protein] S-malonyltransferase: ASU1_00060.
(3) From the substrate of step 1: Acetyl-CoA <=> Acetyl-[acyl-carrier protein]. Reaction R01624. No gene is listed for this step.
(4) Acetyl-[acyl-carrier protein] + Malonyl-[acyl-carrier protein] <=> Acetoacetyl-[acp]. Reaction R04355 (ASU1_01055, ASU1_09670, ASU1_09735, ASU1_09685), as in step 1 of reaction sequence 1.
- Alternative to steps 3-4: Acetyl-CoA + Malonyl-[acyl-carrier protein] <=> Acetoacetyl-[acp]. Acetyl-CoA + Malonyl-[acyl-carrier protein] <=> Acetoacetyl-[acp] + CoA + CO2 (R10707, EC 2.3.1.180). Catalysed by 3-oxoacyl-[acyl-carrier-protein] synthase III: ASU1_09695, ASU1_10675.

## Reaction sequence 37 (genes listed for only part of it)
(1) D-Glucose 1-phosphate <=> UDP-glucose. UTP + D-Glucose 1-phosphate <=> Diphosphate + UDP-glucose (R00289, EC 2.7.7.9). Catalysed by UTP--glucose-1-phosphate uridylyltransferase: ASU1_03530.
(2) UDP-glucose <=> Amylose. Reaction R00292. No gene is listed for this step.
(3) From the substrate of step 1: D-Glucose 1-phosphate <=> ADP-glucose. ATP + D-Glucose 1-phosphate <=> Diphosphate + ADP-glucose (R00948, EC 2.7.7.27). Catalysed by glucose-1-phosphate adenylyltransferase: glgC (ASU1_02230).
(4) ADP-glucose <=> Amylose. ADP-glucose + Amylose <=> ADP + Amylose (R02421, EC 2.4.1.21). Catalysed by starch synthase: glgA (ASU1_02235).
(5) Amylose <=> Starch (R02110, EC 2.4.1.18). Catalysed by 1,4-alpha-glucan branching enzyme: ASU1_02220.

## Reaction sequence 38
(1) Octanoyl-[acp] <=> [Lipoyl-carrier protein E2]-N6-octanoyl-L-lysine. Octanoyl-[acp] + Lipoyl-carrier protein E2 <=> [Lipoyl-carrier protein E2]-N6-octanoyl-L-lysine + Acyl-carrier protein (R12427, EC 2.3.1.181). Catalysed by lipoyl(octanoyl) transferase: ASU1_09220.
(2) [Lipoyl-carrier protein E2]-N6-octanoyl-L-lysine <=> Enzyme N6-(dihydrolipoyl)lysine. [Lipoyl-carrier protein E2]-N6-octanoyl-L-lysine + [Fe-S] cluster scaffold protein carrying a [4Fe-4S]2+ cluster + 2 S-Adenosyl-L-methionine + 2 Reduced [2Fe-2S] ferredoxin + 8 H+ <=> Enzyme N6-(dihydrolipoyl)lysine + [Fe-S] cluster scaffold protein + 2 Hydrogen sulfide + 4 Fe2+ + 2 L-Methionine + 2 5'-Deoxyadenosine + 2 Oxidized [2Fe-2S] ferredoxin (R12423, EC 2.8.1.8). Catalysed by lipoyl synthase: ASU1_09215.
(3) From the substrate of step 1: Octanoyl-[acp] <=> [Glycine cleavage system H]-N6-octanoyl-L-lysine. Octanoyl-[acp] + Glycine cleavage system H <=> [Glycine cleavage system H]-N6-octanoyl-L-lysine + Acyl-carrier protein (R12428, EC 2.3.1.181). Catalysed by lipoyl(octanoyl) transferase: ASU1_09220.
(4) [Glycine cleavage system H]-N6-octanoyl-L-lysine <=> Dihydrolipoylprotein. [Glycine cleavage system H]-N6-octanoyl-L-lysine + [Fe-S] cluster scaffold protein carrying a [4Fe-4S]2+ cluster + 2 S-Adenosyl-L-methionine + 2 Reduced [2Fe-2S] ferredoxin + 8 H+ <=> Dihydrolipoylprotein + [Fe-S] cluster scaffold protein + 2 Hydrogen sulfide + 4 Fe2+ + 2 L-Methionine + 2 5'-Deoxyadenosine + 2 Oxidized [2Fe-2S] ferredoxin (R12424, EC 2.8.1.8). Catalysed by lipoyl synthase: ASU1_09215.

## Reaction sequence 39
(1) 5-(2-Hydroxyethyl)-4-methylthiazole <=> 4-Methyl-5-(2-phosphooxyethyl)thiazole. ATP + 5-(2-Hydroxyethyl)-4-methylthiazole <=> ADP + 4-Methyl-5-(2-phosphooxyethyl)thiazole (R04448, EC 2.7.1.50). Catalysed by hydroxyethylthiazole kinase: ASU1_04130.
(2) New starting compound: 4-Amino-5-hydroxymethyl-2-methylpyrimidine <=> 4-Amino-2-methyl-5-(phosphooxymethyl)pyrimidine. ATP + 4-Amino-5-hydroxymethyl-2-methylpyrimidine <=> ADP + 4-Amino-2-methyl-5-(phosphooxymethyl)pyrimidine (R03471, EC 2.7.1.49). Catalysed by hydroxymethylpyrimidine/phosphomethylpyrimidine kinase: ASU1_04125.
(3) 4-Amino-2-methyl-5-(phosphooxymethyl)pyrimidine <=> 4-Amino-5-hydroxymethyl-2-methylpyrimidine diphosphate. ATP + 4-Amino-2-methyl-5-(phosphooxymethyl)pyrimidine <=> ADP + 4-Amino-5-hydroxymethyl-2-methylpyrimidine diphosphate (R04509, EC 2.7.4.7). Catalysed by hydroxymethylpyrimidine/phosphomethylpyrimidine kinase: ASU1_04125.
(4) 4-Amino-5-hydroxymethyl-2-methylpyrimidine diphosphate + 4-Methyl-5-(2-phosphooxyethyl)thiazole <=> Thiamin monophosphate. 4-Amino-5-hydroxymethyl-2-methylpyrimidine diphosphate + 4-Methyl-5-(2-phosphooxyethyl)thiazole <=> Diphosphate + Thiamin monophosphate (R03223, EC 2.5.1.3). Catalysed by thiamine-phosphate pyrophosphorylase: thiE (ASU1_04120).

## Reaction sequence 40
(1) D-Glucose 1-phosphate <=> dTDP-glucose. dTTP + D-Glucose 1-phosphate <=> Diphosphate + dTDP-glucose (R02328, EC 2.7.7.24). Catalysed by glucose-1-phosphate thymidylyltransferase: ASU1_10625.
(2) dTDP-glucose <=> dTDP-4-oxo-6-deoxy-D-glucose. dTDP-glucose <=> dTDP-4-oxo-6-deoxy-D-glucose + H2O (R06513, EC 4.2.1.46). Catalysed by dTDP-glucose 4,6-dehydratase: ASU1_10620.
(3) dTDP-4-oxo-6-deoxy-D-glucose <=> dTDP-4-amino-4,6-dideoxy-D-galactose. dTDP-4-amino-4,6-dideoxy-D-galactose + 2-Oxoglutarate <=> dTDP-4-oxo-6-deoxy-D-glucose + L-Glutamate (R04438, EC 2.6.1.59). Catalysed by dTDP-4-amino-4,6-dideoxygalactose transaminase: ASU1_09930.
(4) dTDP-4-amino-4,6-dideoxy-D-galactose <=> dTDP-4-acetamido-4,6-dideoxy-alpha-D-galactose. Acetyl-CoA + dTDP-4-amino-4,6-dideoxy-D-galactose <=> CoA + dTDP-4-acetamido-4,6-dideoxy-alpha-D-galactose (R10142, EC 2.3.1.210). Catalysed by dTDP-4-amino-4,6-dideoxy-D-galactose acyltransferase: ASU1_09925.

## Reaction sequence 41
(1) 3-Phospho-D-glycerate <=> 3-Phosphonooxypyruvate. 3-Phospho-D-glycerate + NAD+ <=> 3-Phosphonooxypyruvate + NADH + H+ (R01513, EC 1.1.1.95). Catalysed by D-3-phosphoglycerate dehydrogenase / 2-oxoglutarate reductase: ASU1_10480.
(2) 3-Phosphonooxypyruvate <=> O-Phospho-L-serine. O-Phospho-L-serine + 2-Oxoglutarate <=> 3-Phosphonooxypyruvate + L-Glutamate (R04173, EC 2.6.1.52). Catalysed by phosphoserine aminotransferase: ASU1_03285.
(3) O-Phospho-L-serine <=> L-Serine. O-Phospho-L-serine + H2O <=> L-Serine + Orthophosphate (R00582, EC 3.1.3.3). Catalysed by phosphoserine phosphatase: ASU1_00695.

## Reaction sequence 42
(1) L-Glutamate <=> L-Glutamyl 5-phosphate. ATP + L-Glutamate <=> ADP + L-Glutamyl 5-phosphate (R00239, EC 2.7.2.11). Catalysed by glutamate 5-kinase: ASU1_05300.
(2) L-Glutamyl 5-phosphate <=> L-Glutamate 5-semialdehyde. L-Glutamate 5-semialdehyde + Orthophosphate + NADP+ <=> L-Glutamyl 5-phosphate + NADPH + H+ (R03313, EC 1.2.1.41). Catalysed by glutamate-5-semialdehyde dehydrogenase: proA (ASU1_07505).
(3) L-Glutamate 5-semialdehyde <=> (S)-1-Pyrroline-5-carboxylate. L-Glutamate 5-semialdehyde <=> (S)-1-Pyrroline-5-carboxylate + H2O (R03314). Non-enzymatic.
(4) (S)-1-Pyrroline-5-carboxylate <=> L-Proline. L-Proline + NADP+ <=> (S)-1-Pyrroline-5-carboxylate + NADPH + H+ (R01251, EC 1.5.1.2). Catalysed by pyrroline-5-carboxylate reductase: ASU1_06370.

## Reaction sequence 43
(1) Phosphatidate <=> CDP-diacylglycerol. CTP + Phosphatidate <=> Diphosphate + CDP-diacylglycerol (R01799, EC 2.7.7.41). Catalysed by phosphatidate cytidylyltransferase: ASU1_02430.
(2) CDP-diacylglycerol <=> Phosphatidylserine. CDP-diacylglycerol + L-Serine <=> CMP + Phosphatidylserine (R01800, EC 2.7.8.8). Catalysed by CDP-diacylglycerol---serine O-phosphatidyltransferase: pssA (ASU1_07045).
(3) Phosphatidylserine <=> Phosphatidylethanolamine. Phosphatidylserine <=> Phosphatidylethanolamine + CO2 (R02055, EC 4.1.1.65). Catalysed by phosphatidylserine decarboxylase: psd (ASU1_10385).

## Reaction sequence 44
(1) Carbamoyl phosphate + L-Ornithine <=> L-Citrulline. Carbamoyl phosphate + L-Ornithine <=> Orthophosphate + L-Citrulline (R01398, EC 2.1.3.3). Catalysed by ornithine carbamoyltransferase: ASU1_07245.
(2) L-Citrulline + L-Aspartate <=> N-(L-Arginino)succinate. ATP + L-Citrulline + L-Aspartate <=> AMP + Diphosphate + N-(L-Arginino)succinate (R01954, EC 6.3.4.5). Catalysed by argininosuccinate synthase: ASU1_02475.
(3) N-(L-Arginino)succinate <=> L-Arginine + Fumarate. N-(L-Arginino)succinate <=> Fumarate + L-Arginine (R01086, EC 4.3.2.1). Catalysed by argininosuccinate lyase: ASU1_00810.

## Reaction sequence 45
(1) UDP-N-acetyl-alpha-D-glucosamine <=> N-Acetyl-D-mannosamine. UDP-N-acetyl-alpha-D-glucosamine + H2O <=> N-Acetyl-D-mannosamine + UDP (R00414, EC 3.2.1.183). Catalysed by UDP-N-acetylglucosamine 2-epimerase (hydrolysing): ASU1_01200.
(2) N-Acetyl-D-mannosamine <=> N-Acetylneuraminate. N-Acetylneuraminate + Orthophosphate <=> N-Acetyl-D-mannosamine + Phosphoenolpyruvate + H2O (R01804, EC 2.5.1.56). Catalysed by N-acetylneuraminate synthase: ASU1_01190.
(3) N-Acetylneuraminate <=> CMP-N-acetylneuraminate. CTP + N-Acetylneuraminate <=> Diphosphate + CMP-N-acetylneuraminate (R01117, EC 2.7.7.43). Catalysed by N-acylneuraminate cytidylyltransferase: ASU1_01195.

## Reaction sequence 46
(1) L-Serine <=> O-Acetyl-L-serine. L-Serine + Acetyl-CoA <=> O-Acetyl-L-serine + CoA (R00586, EC 2.3.1.30). Catalysed by serine O-acetyltransferase: cysE (ASU1_10570).
(2) O-Acetyl-L-serine + Hydrogen sulfide <=> L-Cysteine. O-Acetyl-L-serine + Hydrogen sulfide <=> L-Cysteine + Acetate (R00897, EC 2.5.1.47). Catalysed by cysteine synthase: ASU1_01285.

## Reaction sequence 47
(1) Acetyl-CoA <=> Acetyl phosphate. Acetyl-CoA + Orthophosphate <=> CoA + Acetyl phosphate (R00230, EC 2.3.1.8). Catalysed by phosphate acetyltransferase: ASU1_03560.
(2) Acetyl phosphate <=> Acetate. ATP + Acetate <=> ADP + Acetyl phosphate (R00315, EC 2.7.2.1). Catalysed by acetate kinase: ASU1_03555.

## Reaction sequence 48
(1) L-Proline <=> (S)-1-Pyrroline-5-carboxylate. L-Proline + Quinone <=> (S)-1-Pyrroline-5-carboxylate + Hydroquinone (R01253, EC 1.5.5.2). Catalysed by RHH-type transcriptional regulator, proline utilization regulon repressor / proline dehydrogenase / delta 1-pyrroline-5-carboxylate dehydrogenase: ASU1_06660.
(2) (S)-1-Pyrroline-5-carboxylate <=> L-Glutamate 5-semialdehyde. L-Glutamate 5-semialdehyde <=> (S)-1-Pyrroline-5-carboxylate + H2O (R03314). Non-enzymatic.
(3) L-Glutamate 5-semialdehyde <=> L-Glutamate. L-Glutamate 5-semialdehyde + NADP+ + H2O <=> L-Glutamate + NADPH + H+ (R13148, EC 1.2.1.88). Catalysed by RHH-type transcriptional regulator, proline utilization regulon repressor / proline dehydrogenase / delta 1-pyrroline-5-carboxylate dehydrogenase: ASU1_06660.

## Reaction sequence 49
(1) UDP-N-acetyl-alpha-D-glucosamine <=> UDP-N-acetyl-D-mannosamine (R00420, EC 5.1.3.14). Catalysed by UDP-N-acetylglucosamine 2-epimerase (non-hydrolysing): ASU1_09915.
(2) UDP-N-acetyl-D-mannosamine <=> UDP-N-acetyl-D-mannosaminouronate. UDP-N-acetyl-D-mannosamine + 2 NAD+ + H2O <=> UDP-N-acetyl-D-mannosaminouronate + 2 NADH + 2 H+ (R03317, EC 1.1.1.336). Catalysed by UDP-N-acetyl-D-mannosaminuronic acid dehydrogenase: wecC (ASU1_09920).

## Reaction sequence 50 (genes listed for only part of it)
(1) Palmitoyl-CoA <=> trans-Hexadec-2-enoyl-CoA. Reaction R01279. No gene is listed for this step.
(2) trans-Hexadec-2-enoyl-CoA <=> (S)-3-Hydroxyhexadecanoyl-CoA. (S)-3-Hydroxyhexadecanoyl-CoA <=> trans-Hexadec-2-enoyl-CoA + H2O (R04738, EC 4.2.1.17). Catalysed by 3-hydroxyacyl-CoA dehydrogenase / enoyl-CoA hydratase / 3-hydroxybutyryl-CoA epimerase: ASU1_05320.
(3) (S)-3-Hydroxyhexadecanoyl-CoA <=> 3-Oxopalmitoyl-CoA. (S)-3-Hydroxyhexadecanoyl-CoA + NAD+ <=> 3-Oxopalmitoyl-CoA + NADH + H+ (R04737, EC 1.1.1.35). Catalysed by 3-hydroxyacyl-CoA dehydrogenase / enoyl-CoA hydratase / 3-hydroxybutyryl-CoA epimerase: ASU1_05320.
(4) 3-Oxopalmitoyl-CoA <=> Tetradecanoyl-CoA + Acetyl-CoA. Tetradecanoyl-CoA + Acetyl-CoA <=> CoA + 3-Oxopalmitoyl-CoA (R03991, EC 2.3.1.16). Catalysed by acetyl-CoA acyltransferase: ASU1_05315.
(5) Tetradecanoyl-CoA <=> trans-Tetradec-2-enoyl-CoA. Reaction R03990. No gene is listed for this step.
(6) trans-Tetradec-2-enoyl-CoA <=> (S)-3-Hydroxytetradecanoyl-CoA. (S)-3-Hydroxytetradecanoyl-CoA <=> trans-Tetradec-2-enoyl-CoA + H2O (R04740, EC 4.2.1.17). Catalysed by 3-hydroxyacyl-CoA dehydrogenase / enoyl-CoA hydratase / 3-hydroxybutyryl-CoA epimerase: ASU1_05320.
(7) (S)-3-Hydroxytetradecanoyl-CoA <=> 3-Oxotetradecanoyl-CoA. (S)-3-Hydroxytetradecanoyl-CoA + NAD+ <=> 3-Oxotetradecanoyl-CoA + NADH (R04739, EC 1.1.1.35). Catalysed by 3-hydroxyacyl-CoA dehydrogenase / enoyl-CoA hydratase / 3-hydroxybutyryl-CoA epimerase: ASU1_05320.
(8) 3-Oxotetradecanoyl-CoA <=> Lauroyl-CoA + Acetyl-CoA. Lauroyl-CoA + Acetyl-CoA <=> CoA + 3-Oxotetradecanoyl-CoA (R03858, EC 2.3.1.16). Catalysed by acetyl-CoA acyltransferase: ASU1_05315.
(9) Lauroyl-CoA <=> 2-trans-Dodecenoyl-CoA. Reaction R03857. No gene is listed for this step.
(10) 2-trans-Dodecenoyl-CoA <=> (S)-3-Hydroxydodecanoyl-CoA. (S)-3-Hydroxydodecanoyl-CoA <=> 2-trans-Dodecenoyl-CoA + H2O (R04170, EC 4.2.1.17). Catalysed by 3-hydroxyacyl-CoA dehydrogenase / enoyl-CoA hydratase / 3-hydroxybutyryl-CoA epimerase: ASU1_05320.
(11) (S)-3-Hydroxydodecanoyl-CoA <=> 3-Oxododecanoyl-CoA. (S)-3-Hydroxydodecanoyl-CoA + NAD+ <=> 3-Oxododecanoyl-CoA + NADH + H+ (R04741, EC 1.1.1.35). Catalysed by 3-hydroxyacyl-CoA dehydrogenase / enoyl-CoA hydratase / 3-hydroxybutyryl-CoA epimerase: ASU1_05320.
(12) 3-Oxododecanoyl-CoA <=> Decanoyl-CoA + Acetyl-CoA. Decanoyl-CoA + Acetyl-CoA <=> CoA + 3-Oxododecanoyl-CoA (R04742, EC 2.3.1.16). Catalysed by acetyl-CoA acyltransferase: ASU1_05315.
(13) Decanoyl-CoA <=> trans-Dec-2-enoyl-CoA. Reaction R04754. No gene is listed for this step.
(14) trans-Dec-2-enoyl-CoA <=> (S)-Hydroxydecanoyl-CoA. (S)-Hydroxydecanoyl-CoA <=> trans-Dec-2-enoyl-CoA + H2O (R04744, EC 4.2.1.17). Catalysed by 3-hydroxyacyl-CoA dehydrogenase / enoyl-CoA hydratase / 3-hydroxybutyryl-CoA epimerase: ASU1_05320.
(15) (S)-Hydroxydecanoyl-CoA <=> 3-Oxodecanoyl-CoA. Reaction R04743. No gene is listed for this step.
(16) 3-Oxodecanoyl-CoA <=> Octanoyl-CoA + Acetyl-CoA. Octanoyl-CoA + Acetyl-CoA <=> CoA + 3-Oxodecanoyl-CoA (R03778, EC 2.3.1.16). Catalysed by acetyl-CoA acyltransferase: ASU1_05315.
(17) Octanoyl-CoA <=> trans-Oct-2-enoyl-CoA. Reaction R03777. No gene is listed for this step.
(18) trans-Oct-2-enoyl-CoA <=> (S)-3-Hydroxyoctanoyl-CoA. (S)-3-Hydroxyoctanoyl-CoA <=> trans-Oct-2-enoyl-CoA + H2O (R04746, EC 4.2.1.17). Catalysed by 3-hydroxyacyl-CoA dehydrogenase / enoyl-CoA hydratase / 3-hydroxybutyryl-CoA epimerase: ASU1_05320.
(19) (S)-3-Hydroxyoctanoyl-CoA <=> 3-Oxooctanoyl-CoA. (S)-3-Hydroxyoctanoyl-CoA + NAD+ <=> 3-Oxooctanoyl-CoA + NADH + H+ (R04745, EC 1.1.1.35). Catalysed by 3-hydroxyacyl-CoA dehydrogenase / enoyl-CoA hydratase / 3-hydroxybutyryl-CoA epimerase: ASU1_05320.
(20) 3-Oxooctanoyl-CoA <=> Hexanoyl-CoA + Acetyl-CoA. Hexanoyl-CoA + Acetyl-CoA <=> CoA + 3-Oxooctanoyl-CoA (R04747, EC 2.3.1.16). Catalysed by acetyl-CoA acyltransferase: ASU1_05315.
(21) Hexanoyl-CoA <=> trans-Hex-2-enoyl-CoA. Reaction R04751. No gene is listed for this step.
(22) trans-Hex-2-enoyl-CoA <=> (S)-Hydroxyhexanoyl-CoA. (S)-Hydroxyhexanoyl-CoA <=> trans-Hex-2-enoyl-CoA + H2O (R04749, EC 4.2.1.17). Catalysed by 3-hydroxyacyl-CoA dehydrogenase / enoyl-CoA hydratase / 3-hydroxybutyryl-CoA epimerase: ASU1_05320.
(23) (S)-Hydroxyhexanoyl-CoA <=> 3-Oxohexanoyl-CoA. (S)-Hydroxyhexanoyl-CoA + NAD+ <=> 3-Oxohexanoyl-CoA + NADH + H+ (R04748, EC 1.1.1.35). Catalysed by 3-hydroxyacyl-CoA dehydrogenase / enoyl-CoA hydratase / 3-hydroxybutyryl-CoA epimerase: ASU1_05320.
(24) 3-Oxohexanoyl-CoA <=> Butanoyl-CoA + Acetyl-CoA. Acetyl-CoA + Butanoyl-CoA <=> CoA + 3-Oxohexanoyl-CoA (R01177, EC 2.3.1.16). Catalysed by acetyl-CoA acyltransferase: ASU1_05315.
(25) Butanoyl-CoA <=> Crotonoyl-CoA. Reaction R01175. No gene is listed for this step.
(26) Crotonoyl-CoA <=> (S)-3-Hydroxybutanoyl-CoA. (S)-3-Hydroxybutanoyl-CoA <=> Crotonoyl-CoA + H2O (R03026, EC 4.2.1.17). Catalysed by 3-hydroxyacyl-CoA dehydrogenase / enoyl-CoA hydratase / 3-hydroxybutyryl-CoA epimerase: ASU1_05320.
(27) (S)-3-Hydroxybutanoyl-CoA <=> Acetoacetyl-CoA. (S)-3-Hydroxybutanoyl-CoA + NAD+ <=> Acetoacetyl-CoA + NADH + H+ (R01975, EC 1.1.1.35). Catalysed by 3-hydroxyacyl-CoA dehydrogenase / enoyl-CoA hydratase / 3-hydroxybutyryl-CoA epimerase: ASU1_05320.
(28) Acetoacetyl-CoA <=> Acetyl-CoA. 2 Acetyl-CoA <=> CoA + Acetoacetyl-CoA (R00238, EC 2.3.1.16). Catalysed by acetyl-CoA acyltransferase: ASU1_05315.

## Reaction sequence 51 (genes listed for only part of it)
(1) Acetyl-CoA + Oxaloacetate <=> Citrate. Reaction R00351. No gene is listed for this step.
(2) Citrate <=> Isocitrate. Citrate <=> cis-Aconitate + H2O (R01325, EC 4.2.1.3). Catalysed by aconitate hydratase 2 / 2-methylisocitrate dehydratase: ASU1_03900. Then: Isocitrate <=> cis-Aconitate + H2O (R01900, EC 4.2.1.3). Catalysed by aconitate hydratase 2 / 2-methylisocitrate dehydratase: ASU1_03900. Alternatively: Citrate <=> Isocitrate (R01324, EC 4.2.1.3). Catalysed by aconitate hydratase 2 / 2-methylisocitrate dehydratase: ASU1_03900.
(3) Isocitrate <=> 2-Oxoglutarate. Isocitrate + NADP+ <=> Oxalosuccinate + NADPH + H+ (R01899, EC 1.1.1.42). Catalysed by isocitrate dehydrogenase: ASU1_03395. Then: Oxalosuccinate <=> 2-Oxoglutarate + CO2 (R00268, EC 1.1.1.42). Catalysed by isocitrate dehydrogenase: ASU1_03395. Alternatively: Isocitrate + NADP+ <=> 2-Oxoglutarate + CO2 + NADPH + H+ (R00267, EC 1.1.1.42). Catalysed by isocitrate dehydrogenase: ASU1_03395.
(4) 2-Oxoglutarate + Enzyme N6-(lipoyl)lysine => [Dihydrolipoyllysine-residue succinyltransferase] S-succinyldihydrolipoyllysine. Reaction R00621 (sucA), as in step 1 of reaction sequence 21. Then: Reaction R03316 (sucA), as in step 1 of reaction sequence 21. Alternatively: Reaction R01700 (sucA), as in step 1 of reaction sequence 21.
(5) [Dihydrolipoyllysine-residue succinyltransferase] S-succinyldihydrolipoyllysine => Succinyl-CoA + Enzyme N6-(dihydrolipoyl)lysine. Reaction R02570 (ASU1_02695), as in step 2 of reaction sequence 21.
(6) Enzyme N6-(dihydrolipoyl)lysine <=> Enzyme N6-(lipoyl)lysine. Reaction R07618 (ASU1_02835), as in step 3 of reaction sequence 21.
(7) Succinyl-CoA <=> Succinate. Reaction R00405 (ASU1_02680, sucC), as in step 4 of reaction sequence 21.
(8) Succinate <=> Fumarate. Reaction R02164 (ASU1_10290, ASU1_10295, ASU1_10300, ASU1_10305), as in step 5 of reaction sequence 21.
(9) Fumarate <=> (S)-Malate. Reaction R01082 (fumC), as in step 6 of reaction sequence 21.
(10) (S)-Malate <=> Oxaloacetate. Reaction R00342 (ASU1_00275), as in step 7 of reaction sequence 21. Alternatively: Reaction R00361 (ASU1_08975), as in step 7 of reaction sequence 21.

## Reaction sequence 52 (genes listed for only part of it)
(1) alpha-D-Glucose <=> alpha-D-Glucose 6-phosphate. Reaction R01786 or R02189 or R09085. No gene is listed for this step.
(2) alpha-D-Glucose 6-phosphate <=> D-Fructose 6-phosphate. Reaction R13199 (pgi), as in step 9 of reaction sequence 3.
(3) D-Fructose 6-phosphate <=> D-Fructose 1,6-bisphosphate. ATP + D-Fructose 6-phosphate <=> ADP + D-Fructose 1,6-bisphosphate (R00756, EC 2.7.1.11). Catalysed by 6-phosphofructokinase 1: ASU1_06035.
(4) D-Fructose 1,6-bisphosphate <=> Glycerone phosphate + D-Glyceraldehyde 3-phosphate. Reaction R01068 (ASU1_00585), as in step 7 of reaction sequence 15.
(5) Glycerone phosphate <=> D-Glyceraldehyde 3-phosphate. Reaction R01015 (tpiA), as in step 6 of reaction sequence 15.
(6) D-Glyceraldehyde 3-phosphate <=> 3-Phospho-D-glyceroyl phosphate. Reaction R01061 (ASU1_02625), as in step 5 of reaction sequence 15.
(7) 3-Phospho-D-glyceroyl phosphate <=> 3-Phospho-D-glycerate. Reaction R01512 (pgk), as in step 4 of reaction sequence 15.
(8) 3-Phospho-D-glycerate <=> 2-Phospho-D-glycerate. Reaction R01518 (gpmA), as in step 3 of reaction sequence 15.
(9) 2-Phospho-D-glycerate <=> Phosphoenolpyruvate. Reaction R00658 (eno), as in step 2 of reaction sequence 15.
(10) Phosphoenolpyruvate <=> Pyruvate. ATP + Pyruvate <=> ADP + Phosphoenolpyruvate (R00200, EC 2.7.1.40). Catalysed by pyruvate kinase: ASU1_06115.

## Reaction sequence 53 (genes listed for only part of it)
(1) Acetyl-CoA <=> Pyruvate. Reaction R01196 or R10866. No gene is listed for this step.
(2) Pyruvate <=> Phosphoenolpyruvate. ATP + Pyruvate + H2O <=> AMP + Phosphoenolpyruvate + Orthophosphate (R00199, EC 2.7.9.2). Catalysed by pyruvate, water dikinase: ASU1_08295.
(3) Phosphoenolpyruvate <=> Oxaloacetate. Orthophosphate + Oxaloacetate <=> H2O + Phosphoenolpyruvate + CO2 (R00345, EC 4.1.1.31). Catalysed by phosphoenolpyruvate carboxylase: ASU1_05365.
(4) Oxaloacetate <=> (S)-Malate. Reaction R00342 (ASU1_00275), as in step 7 of reaction sequence 21.
(5) (S)-Malate <=> Fumarate. Reaction R01082 (fumC), as in step 6 of reaction sequence 21.
(6) Fumarate <=> Succinate. Reaction R02164 (ASU1_10290, ASU1_10295, ASU1_10300, ASU1_10305), as in step 5 of reaction sequence 21.
(7) Succinate <=> Succinyl-CoA. Reaction R00405 (ASU1_02680, sucC), as in step 4 of reaction sequence 21.
(8) Succinyl-CoA <=> 2-Oxoglutarate. Reaction R01197. No gene is listed for this step.
(9) 2-Oxoglutarate <=> Isocitrate. Reaction R00267 (ASU1_03395), as in step 3 of reaction sequence 51.
(10) Isocitrate <=> cis-Aconitate. Reaction R01900 (ASU1_03900), as in step 2 of reaction sequence 51.
(11) cis-Aconitate <=> Citrate. Reaction R01325 (ASU1_03900), as in step 2 of reaction sequence 51.
(12) Citrate <=> (3S)-Citryl-CoA. Reaction R01322. No gene is listed for this step.
(13) (3S)-Citryl-CoA <=> Oxaloacetate + Acetyl-CoA. Reaction R00354. No gene is listed for this step.

## Reaction sequence 54 (genes listed for only part of it)
(1) GTP <=> 2,5-Diamino-6-(5-phospho-D-ribosylamino)pyrimidin-4(3H)-one. GTP + 4 H2O <=> Formate + 2,5-Diamino-6-(5-phospho-D-ribosylamino)pyrimidin-4(3H)-one + 2 Orthophosphate (R00425, EC 3.5.4.25). Catalysed by 3,4-dihydroxy 2-butanone 4-phosphate synthase / GTP cyclohydrolase II: ASU1_05145.
(2) 2,5-Diamino-6-(5-phospho-D-ribosylamino)pyrimidin-4(3H)-one <=> 5-Amino-6-(5'-phosphoribosylamino)uracil. 2,5-Diamino-6-(5-phospho-D-ribosylamino)pyrimidin-4(3H)-one + H2O <=> 5-Amino-6-(5'-phosphoribosylamino)uracil + Ammonia (R03459, EC 3.5.4.26). Catalysed by diaminohydroxyphosphoribosylaminopyrimidine deaminase / 5-amino-6-(5-phosphoribosylamino)uracil reductase: ASU1_05155.
(3) 5-Amino-6-(5'-phosphoribosylamino)uracil <=> 5-Amino-6-(5'-phospho-D-ribitylamino)uracil. 5-Amino-6-(5'-phospho-D-ribitylamino)uracil + NADP+ <=> 5-Amino-6-(5'-phosphoribosylamino)uracil + NADPH + H+ (R03458, EC 1.1.1.193). Catalysed by diaminohydroxyphosphoribosylaminopyrimidine deaminase / 5-amino-6-(5-phosphoribosylamino)uracil reductase: ASU1_05155.
(4) 5-Amino-6-(5'-phospho-D-ribitylamino)uracil <=> 5-Amino-6-(1-D-ribitylamino)uracil. Reaction R07280. No gene is listed for this step.
(5) New starting compound: D-Ribulose 5-phosphate <=> L-3,4-Dihydroxybutan-2-one 4-phosphate. D-Ribulose 5-phosphate <=> L-3,4-Dihydroxybutan-2-one 4-phosphate + Formate (R07281, EC 4.1.99.12). Catalysed by 3,4-dihydroxy 2-butanone 4-phosphate synthase / GTP cyclohydrolase II: ASU1_05145.
(6) 5-Amino-6-(1-D-ribitylamino)uracil + L-3,4-Dihydroxybutan-2-one 4-phosphate <=> 6,7-Dimethyl-8-(D-ribityl)lumazine. 5-Amino-6-(1-D-ribitylamino)uracil + L-3,4-Dihydroxybutan-2-one 4-phosphate <=> 6,7-Dimethyl-8-(D-ribityl)lumazine + 2 H2O + Orthophosphate (R04457, EC 2.5.1.78). Catalysed by 6,7-dimethyl-8-ribityllumazine synthase: ribH (ASU1_05140).
(7) 6,7-Dimethyl-8-(D-ribityl)lumazine <=> Riboflavin. 2 6,7-Dimethyl-8-(D-ribityl)lumazine <=> Riboflavin + 5-Amino-6-(1-D-ribitylamino)uracil (R00066, EC 2.5.1.9). Catalysed by riboflavin synthase: ASU1_05150.
(8) Riboflavin <=> FMN. ATP + Riboflavin <=> ADP + FMN (R00549, EC 2.7.1.26). Catalysed by riboflavin kinase / FMN adenylyltransferase: ASU1_07035.
(9) FMN <=> FAD. ATP + FMN <=> Diphosphate + FAD (R00161, EC 2.7.7.2). Catalysed by riboflavin kinase / FMN adenylyltransferase: ASU1_07035.

## Reaction sequence 55 (genes listed for only part of it)
(1) D-Glyceraldehyde 3-phosphate + Pyruvate <=> 1-Deoxy-D-xylulose 5-phosphate. Pyruvate + D-Glyceraldehyde 3-phosphate <=> 1-Deoxy-D-xylulose 5-phosphate + CO2 (R05636, EC 2.2.1.7). Catalysed by 1-deoxy-D-xylulose-5-phosphate synthase: ASU1_06145.
(2) 1-Deoxy-D-xylulose 5-phosphate <=> 2-C-Methyl-D-erythritol 4-phosphate. 2-C-Methyl-D-erythritol 4-phosphate + NADP+ <=> 1-Deoxy-D-xylulose 5-phosphate + NADPH + H+ (R05688, EC 1.1.1.267). Catalysed by 1-deoxy-D-xylulose-5-phosphate reductoisomerase: ASU1_05195.
(3) 2-C-Methyl-D-erythritol 4-phosphate <=> 4-(Cytidine 5'-diphospho)-2-C-methyl-D-erythritol. 2-C-Methyl-D-erythritol 4-phosphate + CTP <=> 4-(Cytidine 5'-diphospho)-2-C-methyl-D-erythritol + Diphosphate (R05633, EC 2.7.7.60). Catalysed by 2-C-methyl-D-erythritol 4-phosphate cytidylyltransferase: ispD (ASU1_02665).
(4) 4-(Cytidine 5'-diphospho)-2-C-methyl-D-erythritol <=> 2-Phospho-4-(cytidine 5'-diphospho)-2-C-methyl-D-erythritol. 4-(Cytidine 5'-diphospho)-2-C-methyl-D-erythritol + ATP <=> 2-Phospho-4-(cytidine 5'-diphospho)-2-C-methyl-D-erythritol + ADP (R05634, EC 2.7.1.148). Catalysed by 4-diphosphocytidyl-2-C-methyl-D-erythritol kinase: ipk (ASU1_02810).
(5) 2-Phospho-4-(cytidine 5'-diphospho)-2-C-methyl-D-erythritol <=> 2-C-Methyl-D-erythritol 2,4-cyclodiphosphate. 2-Phospho-4-(cytidine 5'-diphospho)-2-C-methyl-D-erythritol <=> 2-C-Methyl-D-erythritol 2,4-cyclodiphosphate + CMP (R05637, EC 4.6.1.12). Catalysed by 2-C-methyl-D-erythritol 2,4-cyclodiphosphate synthase: ispF (ASU1_02660).
(6) 2-C-Methyl-D-erythritol 2,4-cyclodiphosphate <=> 1-Hydroxy-2-methyl-2-butenyl 4-diphosphate. 2-C-Methyl-D-erythritol 2,4-cyclodiphosphate + 2 Reduced ferredoxin <=> 1-Hydroxy-2-methyl-2-butenyl 4-diphosphate + H2O + 2 Oxidized ferredoxin (R08689, EC 1.17.7.1). Catalysed by (E)-4-hydroxy-3-methylbut-2-enyl-diphosphate synthase: ispG (ASU1_00825). Alternatively: 1-Hydroxy-2-methyl-2-butenyl 4-diphosphate + H2O + Oxidized flavodoxin <=> 2-C-Methyl-D-erythritol 2,4-cyclodiphosphate + Reduced flavodoxin (R10859, EC 1.17.7.3). Catalysed by (E)-4-hydroxy-3-methylbut-2-enyl-diphosphate synthase: ispG.
(7) 1-Hydroxy-2-methyl-2-butenyl 4-diphosphate <=> Isopentenyl diphosphate. 1-Hydroxy-2-methyl-2-butenyl 4-diphosphate + 2 Reduced ferredoxin + 2 H+ <=> Isopentenyl diphosphate + 2 Oxidized ferredoxin + H2O (R05884, EC 1.17.7.4). Catalysed by 4-hydroxy-3-methylbut-2-en-1-yl diphosphate reductase: ispH (ASU1_08795).
(8) Isopentenyl diphosphate <=> Dimethylallyl diphosphate. Reaction R01123. No gene is listed for this step.

## Reaction sequence 56 (genes listed for only part of it)
(1) Glycine <=> L-Serine. Reaction R00945 (glyA), as in step 1 of reaction sequence 33.
(2) L-Serine <=> Hydroxypyruvate. Reaction R00588. No gene is listed for this step.
(3) Hydroxypyruvate <=> D-Glycerate. D-Glycerate + NAD+ <=> Hydroxypyruvate + NADH + H+ (R01388, EC 1.1.1.29). Catalysed by glycerate dehydrogenase: ASU1_11315.
(4) D-Glycerate <=> 2-Phospho-D-glycerate. D-Glycerate + ATP <=> 2-Phospho-D-glycerate + ADP (R08572, EC 2.7.1.165). Catalysed by glycerate 2-kinase: ASU1_06470.
(5) 2-Phospho-D-glycerate <=> Phosphoenolpyruvate. Reaction R00658 (eno), as in step 2 of reaction sequence 15.
(6) Phosphoenolpyruvate <=> Oxaloacetate. Reaction R00345 (ASU1_05365), as in step 3 of reaction sequence 53.
(7) Oxaloacetate <=> (S)-Malate. Reaction R00342 (ASU1_00275), as in step 7 of reaction sequence 21.
(8) (S)-Malate <=> L-Malyl-CoA. Reaction R01256. No gene is listed for this step.
(9) L-Malyl-CoA <=> Glyoxylate. Reaction R00473. No gene is listed for this step.
(10) Glyoxylate <=> Glycine. Reaction R00588. No gene is listed for this step.

This pathway is Metabolic pathways - Actinobacillus suis ATCC 33415.
KEGG pathway ass01100
